# Glycine, serine and threonine metabolism - Bacillus thuringiensis MC28
KEGG pathway btm00260
Organism: Bacillus thuringiensis MC28 (Prokaryotes > Bacteria > Bacilli > Bacillus)
Projected from a reference pathway through KEGG orthologs, so not all of it need apply to this organism.
Class: Metabolism > Amino acid metabolism

Glycine cleavage system (module M00621, complete in this genome)
Step 1: Glycine + Lipoylprotein <=> [Protein]-S8-aminomethyldihydrolipoyllysine + CO2 (R03425, EC 1.4.4.2). Catalysed by glycine cleavage system P protein (glycine dehydrogenase) subunit 1: gcvPA (MC28_3518); glycine cleavage system P protein (glycine dehydrogenase) subunit 2: gcvPB (MC28_3517).
Step 2: [Protein]-S8-aminomethyldihydrolipoyllysine + Tetrahydrofolate <=> Dihydrolipoylprotein + 5,10-Methylenetetrahydrofolate + Ammonia (R04125, EC 2.1.2.10). Catalysed by glycine cleavage system T protein (aminomethyltransferase): gcvT (MC28_3519).
Step 3: Dihydrolipoylprotein => Lipoylprotein. Dihydrolipoylprotein + NAD+ <=> Lipoylprotein + NADH + H+ (R03815, EC 1.8.1.4). Catalysed by dihydrolipoyl dehydrogenase: MC28_3454, MC28_3258, MC28_1964.
Step 4: From the substrate of step 2: Glycine + Tetrahydrofolate => Ammonia + 5,10-Methylenetetrahydrofolate. Glycine + Tetrahydrofolate + NAD+ <=> 5,10-Methylenetetrahydrofolate + Ammonia + CO2 + NADH + H+ (R01221, EC 1.4.1.27). Catalysed by glycine cleavage system P protein (glycine dehydrogenase) subunit 1: gcvPA; glycine cleavage system P protein (glycine dehydrogenase) subunit 2: gcvPB; dihydrolipoyl dehydrogenase: MC28_3454, MC28_3258, MC28_1964; glycine cleavage system T protein (aminomethyltransferase): gcvT; glycine cleavage system H protein: gcvH (MC28_4256).

Threonine biosynthesis, aspartate => homoserine => threonine (module M00018, partly present)
Step 1: L-Aspartate => 4-Phospho-L-aspartate. ATP + L-Aspartate <=> ADP + 4-Phospho-L-aspartate (R00480, EC 2.7.2.4). Catalysed by aspartate kinase: MC28_1001, MC28_2969.
Step 2: 4-Phospho-L-aspartate => L-Aspartate 4-semialdehyde. L-Aspartate 4-semialdehyde + Orthophosphate + NADP+ <=> 4-Phospho-L-aspartate + NADPH + H+ (R02291, EC 1.2.1.11). Catalysed by aspartate-semialdehyde dehydrogenase: MC28_1644, MC28_2970.
Step 3: L-Aspartate 4-semialdehyde <=> L-Homoserine. L-Homoserine + NAD+ <=> L-Aspartate 4-semialdehyde + NADH + H+ (R01773, EC 1.1.1.3). Catalysed by homoserine dehydrogenase: MC28_1171, MC28_1806, MC28_4637. Alternatively: L-Homoserine + NADP+ <=> L-Aspartate 4-semialdehyde + NADPH + H+ (R01775, EC 1.1.1.3). Catalysed by homoserine dehydrogenase: MC28_1171, MC28_1806, MC28_4637.
Step 4: L-Homoserine => O-Phospho-L-homoserine. Reaction R01771. No gene is listed for this step.
Step 5: O-Phospho-L-homoserine => L-Threonine. O-Phospho-L-homoserine + H2O <=> L-Threonine + Orthophosphate (R01466, EC 4.2.3.1). Catalysed by threonine synthase: thrC (MC28_1172).

Serine biosynthesis, glycerate-3P => serine (module M00020, partly present)
Step 1: 3-Phospho-D-glycerate <=> 3-Phosphonooxypyruvate. 3-Phospho-D-glycerate + NAD+ <=> 3-Phosphonooxypyruvate + NADH + H+ (R01513, EC 1.1.1.95). Catalysed by D-3-phosphoglycerate dehydrogenase / 2-oxoglutarate reductase: MC28_2390.
Step 2: 3-Phosphonooxypyruvate <=> O-Phospho-L-serine. O-Phospho-L-serine + 2-Oxoglutarate <=> 3-Phosphonooxypyruvate + L-Glutamate (R04173, EC 2.6.1.52). Catalysed by phosphoserine aminotransferase: serC (MC28_2391).
Step 3: O-Phospho-L-serine => L-Serine. Reaction R00582. No gene is listed for this step.

Further reactions
Glycine <=> L-Serine. 5,10-Methylenetetrahydrofolate + Glycine + H2O <=> Tetrahydrofolate + L-Serine (R00945, EC 2.1.2.1). Catalysed by glycine hydroxymethyltransferase: glyA (MC28_4553).
L-Serine => Pyruvate. L-Serine <=> Pyruvate + Ammonia (R00220, EC 4.3.1.17, 4.3.1.19). Catalysed by L-serine dehydratase: MC28_1088, MC28_3430, MC28_G078; threonine dehydratase: MC28_1036, MC28_5101, MC28_F241.
L-Cystathionine <=> L-Cysteine. L-Cystathionine + H2O <=> L-Cysteine + Ammonia + 2-Oxobutanoate (R01001, EC 4.4.1.1). Catalysed by cystathionine gamma-lyase / homocysteine desulfhydrase: MC28_3663.
Betaine aldehyde => Betaine. Betaine aldehyde + NAD+ + H2O <=> Betaine + NADH + 2 H+ (R02565, EC 1.2.1.8). Catalysed by betaine-aldehyde dehydrogenase: MC28_0590, MC28_2419.
Betaine aldehyde => Betaine. Betaine aldehyde + NADP+ + H2O <=> Betaine + NADPH + 2 H+ (R02566, EC 1.2.1.8). Catalysed by betaine-aldehyde dehydrogenase: MC28_0590, MC28_2419.
Glycine <=> L-2-Amino-3-oxobutanoic acid. Acetyl-CoA + Glycine <=> CoA + L-2-Amino-3-oxobutanoic acid (R00371, EC 2.3.1.29). Catalysed by glycine C-acetyltransferase: MC28_5345.
Aminoacetone => Methylglyoxal. Aminoacetone + H2O + Oxygen <=> Methylglyoxal + Ammonia + Hydrogen peroxide (R02529, EC 1.4.3.4). Catalysed by monoamine oxidase: MC28_1134, MC28_1240, MC28_C051.
Glycine => 5-Aminolevulinate. Succinyl-CoA + Glycine <=> 5-Aminolevulinate + CoA + CO2 (R00830, EC 2.3.1.37). Catalysed by 5-aminolevulinate synthase: MC28_G079.
L-Threonine => 2-Oxobutanoate. L-Threonine <=> 2-Oxobutanoate + Ammonia (R00996, EC 4.3.1.19). Catalysed by threonine dehydratase: MC28_1036, MC28_5101, MC28_F241.
L-Serine <=> D-Serine (R00589, EC 5.1.1.10). Catalysed by amino-acid racemase: MC28_1401.
D-Serine <=> Pyruvate. D-Serine <=> Pyruvate + Ammonia (R00221, EC 4.3.1.18). Catalysed by D-serine dehydratase: dsdA (MC28_0976).
L-Serine => Phosphatidylserine. CDP-diacylglycerol + L-Serine <=> CMP + Phosphatidylserine (R01800, EC 2.7.8.8). Catalysed by CDP-diacylglycerol---serine O-phosphatidyltransferase: MC28_0205, MC28_0653.
L-Serine => L-Tryptophan. L-Serine + Indoleglycerol phosphate <=> L-Tryptophan + D-Glyceraldehyde 3-phosphate + H2O (R02722, EC 4.2.1.20). Catalysed by tryptophan synthase alpha chain: trpA (MC28_0464); tryptophan synthase beta chain: trpB (MC28_0463).
D-Glycerate <=> Hydroxypyruvate. D-Glycerate + NAD+ <=> Hydroxypyruvate + NADH + H+ (R01388, EC 1.1.1.81). Catalysed by glyoxylate/hydroxypyruvate/2-ketogluconate reductase: MC28_4171.
D-Glycerate <=> Hydroxypyruvate. D-Glycerate + NADP+ <=> Hydroxypyruvate + NADPH + H+ (R01392, EC 1.1.1.79, 1.1.1.81). Catalysed by glyoxylate/hydroxypyruvate/2-ketogluconate reductase: MC28_4171.
D-Glycerate => 2-Phospho-D-glycerate. D-Glycerate + ATP <=> 2-Phospho-D-glycerate + ADP (R08572, EC 2.7.1.165). Catalysed by glycerate 2-kinase: glxK (MC28_4864).
2-Phospho-D-glycerate <=> 3-Phospho-D-glycerate (R01518, EC 5.4.2.11, 5.4.2.12). Catalysed by 2,3-bisphosphoglycerate-dependent phosphoglycerate mutase: gpmA (MC28_1686), MC28_4236, MC28_0941, MC28_2913, MC28_F196, MC28_1287; 2,3-bisphosphoglycerate-independent phosphoglycerate mutase: gpmI (MC28_4368).

Modules complete in this genome
Glycine cleavage system (M00621)
